One subsystem of Roseibacterium-elongatum (paromita98/RECONSTRUCTION-OF-GENOME-SCALE-METABOLIC-MODEL), a genome-scale metabolic model of Roseicyclus elongatus: 4 reactions.

reaction | equation | compartment | EC | gene rule | PMID
rxn04646 | H+ + O2 + NADH + Trichlorobenzene A -> NAD + 3,4,6-Trichloro-cis-1,2-dihydroxycyclohexa-3,5-diene | cytosol | 1.14.12.26 | - | -
rxn04671 | H+ + O2 + NADH + Chlorobenzene -> NAD + 3-Chloro-cis-1,2-dihydroxycyclohexa-3,5-diene | cytosol | 1.14.12.26 | - | -
RXN-9853 | H+ + O2 + NADH + 1,3-Dichlorobenzene -> NAD + (1R,2S)-3,5-dichlorocyclohexa-3,5-diene-1,2-diol | cytosol | 1.14.12.26 | - | -
RXN-9878 | H+ + O2 + NADH + o-Dichlorobenzene -> NAD + (1R,2S)-3,4-dichlorocyclohexa-3,5-diene-1,2-diol | cytosol | 1.14.12.26 | - | -

Subsystem: chlorobenzene degradation